Mada85 (Talon-Jost/SynCom): L-cysteine biosynthesis III (from L-homocysteine)
Organism: an organism or community that the file does not name
10 reactions and 6 genes.

1. L-Serine hydro-lyase (adding homocysteine), EC 4.2.1.22, 4.2.1.21
   L-Serine + Homocysteine <=> H2O + Cystathionine  (cytosol)
   Genes: gnl_DSMZ_unitig_0_quiver_consensus_2574755_2573382

2. L-cystathionine cysteine-lyase (deaminating; 2-oxobutanoate-forming), EC 4.4.1.1, 4.2.1.15
   H2O + Cystathionine => NH3 + 2-Oxobutyrate + L-Cysteine  (cytosol)
   Genes: gnl_DSMZ_unitig_0_quiver_consensus_1164917_1166221 or gnl_DSMZ_unitig_0_quiver_consensus_1931995_1930985 or gnl_DSMZ_unitig_0_quiver_consensus_2573318_2572194

3. L-Cysteine hydrogen-sulfide-lyase (deaminating; pyruvate-forming), EC 4.4.1.1, 4.2.1.15
   H2O + L-Cysteine => H+ + Pyruvate + NH3 + H2S  (cytosol)
   Genes: gnl_DSMZ_unitig_0_quiver_consensus_1164917_1166221 or gnl_DSMZ_unitig_0_quiver_consensus_1931995_1930985 or gnl_DSMZ_unitig_0_quiver_consensus_2573318_2572194 or gnl_DSMZ_unitig_0_quiver_consensus_966678_965632

4. L-Cystine L-Cysteine-lyase (deaminating), EC 4.4.1.1, 4.2.1.15
   H2O + L-Cystine <=> Pyruvate + NH3 + Thiocysteine  (cytosol)
   Genes: gnl_DSMZ_unitig_0_quiver_consensus_1164917_1166221 or gnl_DSMZ_unitig_0_quiver_consensus_1931995_1930985 or gnl_DSMZ_unitig_0_quiver_consensus_2573318_2572194 or gnl_DSMZ_unitig_0_quiver_consensus_966678_965632

5. L-serine hydro-lyase (adding hydrogen sulfide, L-cysteine-forming), EC 4.2.1.22, 4.2.1.21
   H+ + L-Serine + H2S <=> H2O + L-Cysteine  (cytosol)
   Genes: gnl_DSMZ_unitig_0_quiver_consensus_2574755_2573382

6. Selenomethionine methanethiol-lyase (deaminating), EC 4.4.1.1, 4.2.1.15
   H2O + Selenomethionine <=> NH3 + 2-Oxobutyrate + Methaneselenol  (cytosol)
   Genes: gnl_DSMZ_unitig_0_quiver_consensus_1164938_1166224 or gnl_DSMZ_unitig_0_quiver_consensus_1931995_1930985 or gnl_DSMZ_unitig_0_quiver_consensus_2573318_2572194

7. Selenocystathionine Lysteine-lyase (deaminating), EC 4.4.1.1, 4.2.1.15
   H2O + Selenocystathionine <=> NH3 + 2-Oxobutyrate + Selenocysteine  (cytosol)
   Genes: gnl_DSMZ_unitig_0_quiver_consensus_1164917_1166221 or gnl_DSMZ_unitig_0_quiver_consensus_1931995_1930985 or gnl_DSMZ_unitig_0_quiver_consensus_2573318_2572194

8. L-Serine hydro-lyase (adding homocysteine), EC 4.2.1.22, 4.2.1.21
   L-Serine + Selenohomocysteine <=> H2O + Selenocystathionine  (cytosol)
   Genes: gnl_DSMZ_unitig_0_quiver_consensus_2574755_2573382

9. 2-Aminobut-2-enoate aminohydrolase (spontaneous), EC 4.4.1.1, 4.2.1.15
   H2O + 2-Aminobut-2-enoate => NH3 + 2-Oxobutyrate  (cytosol)
   Genes: gnl_DSMZ_unitig_0_quiver_consensus_1164938_1166224 or gnl_DSMZ_unitig_0_quiver_consensus_1931995_1930985 or gnl_DSMZ_unitig_0_quiver_consensus_2573318_2572194

10. L-serine hydro-lyase (adding homocysteine; L-cystathionine-forming), EC 4.2.1.22, 4.2.1.21
   L-Serine + Homocysteine <=> H2O + (2R)-2-azaniumyl-4-{[(2R)-2-azaniumyl-2-carboxylatoethyl]sulfanyl}butanoate  (cytosol)
   Genes: gnl_DSMZ_unitig_0_quiver_consensus_2574755_2573382